Clostridium ljungdahlii DSM 13528_GCF_000143685.1.seed (wupeng1998/PEAR): Pantothenate and CoA biosynthesis
Organism: Clostridium ljungdahlii DSM 13528
15 reactions and 12 genes.
The model file names no subsystems; reactions are grouped by the subsystem or pathway that their identifiers have in BiGG, VMH, KEGG or MetaCyc, so a group may be only a fragment of its pathway.

- CoA + apo-ACP <=> Adenosine 3-5-bisphosphate + ACP in the cytosol. CoA:apo-[acyl-carrier-protein] pantetheinephosphotransferase (EC 2.7.8.-, 2.7.8.7), encoded by WP_013236984.1.
- ATP + PAN => ADP + H+ + 4-phosphopantothenate in the cytosol. ATP:pantothenate 4'-phosphotransferase (EC 2.7.1.33), encoded by WP_013240729.1.
- CTP + L-Cysteine + 4-phosphopantothenate => PPi + CMP + 2 H+ + (R)-4'-Phosphopantothenoyl-L-cysteine in the cytosol. (R)-4'-Phosphopantothenate:L-cysteine ligase (EC 6.3.2.5), encoded by WP_013237919.1.
- H+ + (R)-4'-Phosphopantothenoyl-L-cysteine => CO2 + Phosphopantetheine in the cytosol. N-[(R)-4'-Phosphopantothenoyl]-L-cysteine carboxy-lyase (EC 4.1.1.36), encoded by WP_013237919.1 or WP_013240603.1.
- ATP + Phosphopantetheine => PPi + Dephospho-CoA in the cytosol. ATP:pantetheine-4'-phosphate adenylyltransferase (EC 2.7.7.3), encoded by WP_013237937.1.
- ATP + Dephospho-CoA => ADP + CoA + H+ in the cytosol. ATP:dephospho-CoA 3'-phosphotransferase (EC 2.7.1.24), encoded by WP_013239988.1.
- ATP + L-Cysteine + 4-phosphopantothenate => PPi + AMP + 2 H+ + (R)-4'-Phosphopantothenoyl-L-cysteine in the cytosol. (R)-4'-Phosphopantothenate:L-cysteine ligase (EC 6.3.2.5, 6.3.2.51), encoded by WP_013237919.1.
- ATP + N-Pantothenoylcysteine => ADP + H+ + (R)-4'-Phosphopantothenoyl-L-cysteine in the cytosol. ATP:pantothenate 4'-phosphotransferase (EC 2.7.1.33), encoded by WP_013240729.1.
- NADP + Pantoate <=> NADPH + H+ + 2-Dehydropantoate in the cytosol. (R)-Pantoate:NADP+ 2-oxidoreductase (EC 1.1.1.169), encoded by WP_023161684.1 or WP_013238424.1 or WP_013237537.1.
- ATP + Pantetheine => ADP + H+ + Phosphopantetheine in the cytosol. ATP:pantothenate 4'-phosphotransferase (EC 2.7.1.33, 2.7.1.34), encoded by WP_013240729.1.
- NADPH + H+ + ALCTT <=> NADP + 2,3-Dihydroxy-isovalerate in the cytosol. 2,3-Dihydroxy-3-methylbutanoate:NADP+ oxidoreductase (isomerizing) (EC 1.1.1.86), encoded by WP_013238693.1 or WP_013238192.1.
- 2,3-Dihydroxy-isovalerate => H2O + 3-Methyl-2-oxobutanoate in the cytosol. 2,3-Dihydroxy-3-methylbutanoate hydro-lyase (EC 4.2.1.9), encoded by WP_013238694.1.
- H2O + 3-Methyl-2-oxobutanoate + 5-10-Methylenetetrahydrofolate => Tetrahydrofolate + 2-Dehydropantoate in the cytosol. 5,10-Methylenetetrahydrofolate:3-methyl-2-oxobutanoate hydroxymethyltransferase (EC 2.1.2.11), no gene assigned.
- ATP + Pantoate => ADP + H+ + (2R)-2-hydroxy-3,3-dimethyl-4-(phosphonatooxy)butanoate in the cytosol. ATP:(R)-pantoate 4-phosphotransferase (EC 2.7.1.169), no gene assigned.
- (2R)-2-hydroxy-3,3-dimethyl-4-(phosphonatooxy)butanoate + ATP + beta-Alanine => PPi + AMP + 2 H+ + 4-phosphopantothenate in the cytosol. (R)-4-phosphopantoate:beta-alanine ligase (AMP-forming) (EC 6.3.2.36), no gene assigned.

Genes: WP_013237919.1, WP_013238694.1, WP_013239988.1, WP_013237937.1, WP_013236984.1, WP_013240729.1, WP_023161684.1, WP_013238424.1, WP_013237537.1, WP_013240603.1, WP_013238693.1, WP_013238192.1